Tryptophan metabolism in Streptococcus suis SC84
Subsystem of 568813.3 (emmamglass/PATHGENN), a genome-scale metabolic model of Streptococcus suis SC84. It holds 9 reactions and 7 genes.
The model file names no subsystems; reactions are grouped by the subsystem or pathway that their identifiers have in BiGG, VMH, KEGG or MetaCyc, so a group may be only a fragment of its pathway.
Gene identifiers with a prefix, such as lagg:B0E33_10030, appear to be sequence matches in KEGG and can belong to other species.

1. Indole Acetamide Hydrolase, EC 3.5.1.4
   Indole-3-acetamide + H2O -> Indoleacetate + NH3  (cytosol)
   Genes: lagg:B0E33_10030 or vei:Veis_0353 or ssb:SSUBM407_0274

2. 2-Aminomuconate Aminohydrolase, EC 3.5.99.5
   o-Aminomuconate + H2O -> NH3 + 4-Oxalocrotonate  (cytosol)
   Genes: mmai:sS8_3505

3. Hydorogen-peroxide:hydrogen-peroxide oxidoreductase, EC 1.11.1.21, 1.11.1.6
   2 3-Hydroxyanthranilate + 4 O2 -> 2 O2- + Cinnavalininate + 2 H2O2 + 2 H+  (cytosol)
   Genes: rsa:RSal33209_0845

4. Acetyl-CoA:aralkylamine N-acetyltransferase, EC 2.3.1.87
   Serotonin + Acetyl-CoA -> N-Acetylserotonin + CoA + H+  (cytosol)
   Genes: dto:TOL2_C19160

5. Aryl-formylamine amidohydrolase, EC 3.5.1.9
   5-Hydroxy-N-formylkynurenine + H2O <-> 5-Hydroxykynurenine + Formate + H+  (cytosol)
   Genes: smu:SMU_1172c

6. Arylformamidase, EC 3.5.1.9
   N-Formylkynurenine + H2O <-> L-Kynurenine + Formate + H+  (cytosol)
   Genes: smu:SMU_1172c

7. N-Formylanthranilate amidohydrolase, EC 3.5.1.9
   Formylanthranilate + H2O <-> Formate + H+ + Anthranilate  (cytosol)
   Genes: smu:SMU_1172c

8. L-Kynurenine hydrolase, EC 3.7.1.3
   L-Kynurenine + H2O -> L-Alanine + H+ + Anthranilate  (cytosol)

9. L-tryptophan:oxygen 2,3-oxidoreductase (decyclizing), EC 1.13.11.11, 1.13.11.52
   O2 + L-Tryptophan -> N-Formylkynurenine  (cytosol)